One subsystem of Prevotella_sp._TF2-5_[PrespTF25_FD]-draft (thh32/MiMiC2), a genome-scale metabolic model of Prevotella sp.: 30 reactions and 3 genes.

1. (3R)-3-Hydroxypalmitoyl-[acyl-carrier-protein]:NADP+ oxidoreductase, EC 1.1.1.100
   NADP + R-3-hydroxypalmitoyl-acyl-carrierprotein- <=> H+ + NADPH + 3-oxohexadecanoyl-acp  (cytosol)
   Genes: scaffold00006_197374_196649

2. (3R)-3-Hydroxyhexanoyl-[acyl-carrier-protein]:NADP+ oxidoreductase, EC 1.1.1.100
   NADP + D-3-Hydroxyhexanoyl-[acp] <=> H+ + NADPH + 3-Oxohexanoyl-[acp]  (cytosol)
   Genes: scaffold00006_197374_196649

3. (3R)-3-Hydroxybutanoyl-[acyl-carrier protein]:NADP+ oxidoreductase, EC 1.1.1.100
   NADP + (R)-3-Hydroxybutanoyl-[acyl-carrier protein] <=> H+ + NADPH + Acetoacetyl-ACP  (cytosol)
   Genes: scaffold00006_197374_196649

4. (3R)-3-Hydroxydodecanoyl-[acyl-carrier-protein]:NADP+ oxidoreductase, EC 1.1.1.100
   NADP + D-3-Hydroxydodecanoyl-[acp] <=> H+ + NADPH + 3-oxododecanoyl-acp  (cytosol)
   Genes: scaffold00006_197374_196649

5. (3R)-3-Hydroxyoctanoyl-[acyl-carrier-protein]:NADP+ oxidoreductase, EC 1.1.1.100
   NADP + (R)-3-Hydroxyoctanoyl-[acyl-carrier protein] <=> H+ + NADPH + 3-oxooctanoyl-acp  (cytosol)
   Genes: scaffold00006_197374_196649

6. (3R)-3-Hydroxytetradecanoyl-[acyl-carrier-protein]:NADP+ oxidoreductase, EC 1.1.1.100
   NADP + HMA <=> H+ + NADPH + 3-oxotetradecanoyl-acp  (cytosol)
   Genes: scaffold00006_197374_196649

7. Octanoyl-[acyl-carrier protein]:malonyl-[acyl-carrier-protein] C-acyltransferase (decarboxylating), EC 2.3.1.179, 2.3.1.41
   H+ + Octanoyl-ACP + Malonyl-acyl-carrierprotein- => CO2 + 3-oxodecanoyl-acp + ACP  (cytosol)
   Genes: scaffold00003_2455_3417 or scaffold00005_161952_163208

8. (3R)-3-Hydroxydecanoyl-[acyl-carrier-protein]:NADP+ oxidoreductase, EC 1.1.1.100
   H+ + NADPH + 3-oxodecanoyl-acp => NADP + (R)-3-Hydroxydecanoyl-[acyl-carrier protein]  (cytosol)
   Genes: scaffold00006_197374_196649

9. Tetradecanoyl-[acyl-carrier protein]:malonyl-[acyl-carrier-protein] C-acyltransferase (decarboxylating), EC 2.3.1.179, 2.3.1.41
   H+ + Malonyl-acyl-carrierprotein- + Myristoyl-ACP => CO2 + 3-oxohexadecanoyl-acp + ACP  (cytosol)
   Genes: scaffold00003_2455_3417 or scaffold00005_161952_163208

10. dodecanoyl-[acyl-carrier-protein]:malonyl-[acyl-carrier-protein] C-acyltransferase (decarboxylating), EC 2.3.1.179, 2.3.1.41
   H+ + Malonyl-acyl-carrierprotein- + Dodecanoyl-ACP => CO2 + 3-oxotetradecanoyl-acp + ACP  (cytosol)
   Genes: scaffold00003_2455_3417 or scaffold00005_161952_163208

11. butyryl-[acyl-carrier protein]:malonyl-[acyl-carrier-protein] C-acyltransferase (decarboxylating), EC 2.3.1.179, 2.3.1.41
   H+ + Malonyl-acyl-carrierprotein- + Butyryl-ACP => CO2 + 3-Oxohexanoyl-[acp] + ACP  (cytosol)
   Genes: scaffold00003_2455_3417 or scaffold00005_161952_163208

12. Decanoyl-[acyl-carrier protein]:malonyl-[acyl-carrier-protein] C-acyltransferase (decarboxylating), EC 2.3.1.179, 2.3.1.41
   H+ + Malonyl-acyl-carrierprotein- + Decanoyl-ACP => CO2 + 3-oxododecanoyl-acp + ACP  (cytosol)
   Genes: scaffold00003_2455_3417 or scaffold00005_161952_163208

13. hexanoyl-[acyl-carrier protein]:malonyl-[acyl-carrier-protein] C-acyltransferase (decarboxylating), EC 2.3.1.179, 2.3.1.41
   H+ + Malonyl-acyl-carrierprotein- + Hexanoyl-ACP => CO2 + 3-oxooctanoyl-acp + ACP  (cytosol)
   Genes: scaffold00003_2455_3417 or scaffold00005_161952_163208

14. 3-oxoacyl-[acyl-carrier-protein] synthase (n-C12:1), EC 2.3.1.179, 2.3.1.41
   H+ + Malonyl-acyl-carrierprotein- + cis-dec-3-enoyl-[acyl-carrier protein] => CO2 + ACP + 3-oxo-cis-dodec-5-enoyl-[acyl-carrier protein]  (cytosol)
   Genes: scaffold00005_161952_163208

15. 3-oxoacyl-[acyl-carrier-protein] reductase (n-C12:1), EC 1.1.1.100
   H+ + NADPH + 3-oxo-cis-dodec-5-enoyl-[acyl-carrier protein] <=> NADP + (R)-3-hydroxy-cis-dodec-5-enoyl-[acyl-carrier protein]  (cytosol)
   Genes: scaffold00006_197374_196649

16. 3-oxoacyl-[acyl-carrier-protein] synthase (n-C14:1), EC 2.3.1.179, 2.3.1.41
   H+ + Malonyl-acyl-carrierprotein- + cis-dodec-5-enoyl-[acyl-carrier protein] => CO2 + ACP + 3-oxo-cis-myristol-7-eoyl-[acyl-carrier protein]  (cytosol)
   Genes: scaffold00005_161952_163208

17. 3-oxoacyl-[acyl-carrier-protein] reductase (n-C14:1), EC 1.1.1.100
   H+ + NADPH + 3-oxo-cis-myristol-7-eoyl-[acyl-carrier protein] <=> NADP + (R)-3-hydroxy-cis-myristol-7-eoyl-[acyl-carrier protein]  (cytosol)
   Genes: scaffold00006_197374_196649

18. 3-oxoacyl-[acyl-carrier-protein] synthase (n-C16:1), EC 2.3.1.179, 2.3.1.41
   H+ + Malonyl-acyl-carrierprotein- + Tetradecenoyl-ACP => CO2 + ACP + 3-oxo-cis-palm-9-eoyl-[acyl-carrier protein]  (cytosol)
   Genes: scaffold00005_161952_163208

19. 3-oxoacyl-[acyl-carrier-protein] reductase (n-C16:1), EC 1.1.1.100
   H+ + NADPH + 3-oxo-cis-palm-9-eoyl-[acyl-carrier protein] <=> NADP + (R)-3-hydroxy-cis-palm-9-eoyl-[acyl-carrier protein]  (cytosol)
   Genes: scaffold00006_197374_196649

20. 3-oxoacyl-[acyl-carrier-protein] synthase (n-C18:0), EC 2.3.1.179, 2.3.1.41
   H+ + Malonyl-acyl-carrierprotein- + Palmitoyl-ACP => CO2 + ACP + 3-Oxooctadecanoyl-[acyl-carrier protein]  (cytosol)
   Genes: scaffold00005_161952_163208

21. 3-oxoacyl-[acyl-carrier-protein] reductase (n-C18:0), EC 1.1.1.100
   H+ + NADPH + 3-Oxooctadecanoyl-[acyl-carrier protein] <=> NADP + R-3-Hydroxyoctadecanoyl-acyl-carrierprotein-  (cytosol)
   Genes: scaffold00006_197374_196649

22. 3-oxoacyl-[acyl-carrier-protein] synthase (n-C18:1), EC 2.3.1.179, 2.3.1.41
   H+ + Malonyl-acyl-carrierprotein- + Hexadecenoyl-ACP => CO2 + ACP + 3-oxo-cis-vacc-11-enoyl-[acyl-carrier protein]  (cytosol)
   Genes: scaffold00005_161952_163208

23. 3-oxoacyl-[acyl-carrier-protein] reductase (n-C18:1), EC 1.1.1.100
   H+ + NADPH + 3-oxo-cis-vacc-11-enoyl-[acyl-carrier protein] <=> NADP + (R)-3-hydroxy-cis-vacc-11-enoyl-[acyl-carrier protein]  (cytosol)
   Genes: scaffold00006_197374_196649

24. b-ketoacyl synthetase (Iso-C14:0), EC 2.3.1.179, 2.3.1.41
   12 H+ + 8 NADPH + 4 Malonyl-acyl-carrierprotein- + Iso-C6:0 ACP => 4 CO2 + 4 H2O + 8 NADP + 4 ACP + Iso-C14:0 ACP  (cytosol)
   Genes: scaffold00005_161952_163208

25. b-ketoacyl synthetase (Iso-C15:0), EC 2.3.1.179, 2.3.1.41
   12 H+ + 8 NADPH + 4 Malonyl-acyl-carrierprotein- + Iso-C7:0 ACP => 4 CO2 + 4 H2O + 8 NADP + 4 ACP + iso-C15:0 ACP  (cytosol)
   Genes: scaffold00005_161952_163208

26. b-ketoacyl synthetase (C15:0), EC 2.3.1.179, 2.3.1.41
   15 H+ + 10 NADPH + 5 Malonyl-acyl-carrierprotein- + Fatty Acid (n-C5:0 ACP) => 5 CO2 + 5 H2O + 10 NADP + 5 ACP + pentadecanoyl-ACP (n-C15:0ACP)  (cytosol)
   Genes: scaffold00005_161952_163208

27. b-ketoacyl synthetase (Iso-C16:0), EC 2.3.1.179, 2.3.1.41
   15 H+ + 10 NADPH + 5 Malonyl-acyl-carrierprotein- + Iso-C6:0 ACP => 5 CO2 + 5 H2O + 10 NADP + 5 ACP + Iso-C16:0 ACP  (cytosol)
   Genes: scaffold00005_161952_163208

28. b-ketoacyl synthetase (C17:0), EC 2.3.1.179, 2.3.1.41
   18 H+ + 12 NADPH + 6 Malonyl-acyl-carrierprotein- + Fatty Acid (n-C5:0 ACP) => 6 CO2 + 6 H2O + 12 NADP + 6 ACP + heptadecanoyl-ACP (n-C17:0ACP)  (cytosol)
   Genes: scaffold00005_161952_163208

29. MALONYL-ACPDECARBOX-RXN, EC 2.3.1.179, 2.3.1.41
   H+ + Malonyl-acyl-carrierprotein- => CO2 + Acetyl-ACP  (cytosol)
   Genes: scaffold00005_161952_163208

30. Acyl-[acyl-carrier-protein]:malonyl-[acyl-carrier-protein] C-acyltransferase (decarboxylating), EC 2.3.1.179, 2.3.1.41
   H+ + Malonyl-acyl-carrierprotein- + Acetyl-ACP => CO2 + Acetoacetyl-ACP + ACP  (cytosol)
   Genes: scaffold00003_2455_3417 or scaffold00005_161952_163208

Genes: scaffold00006_197374_196649, scaffold00003_2455_3417, scaffold00005_161952_163208

Subsystem: gondoate biosynthesis (anaerobic)